Mismatch repair - Helicobacter pylori BM012A
KEGG pathway heb03430
Organism: Helicobacter pylori BM012A (Prokaryotes > Bacteria > Campylobacterota > Helicobacter)
Derived from the reference map by orthology, which does not show that the pathway is active here.
Class: Genetic Information Processing > Replication and repair

Genes:
* U063_0925: Recombination inhibitory protein MutS2 [K07456]
* U063_0763: ATP-dependent DNA helicase UvrD/PcrA/Rep [K03657; EC 5.6.2.4]
* U063_1500: ATP-dependent DNA helicase UvrD/PcrA/Rep [K03657; EC 5.6.2.4]
* U063_0601: Exodeoxyribonuclease VII large subunit [K03601; EC 3.1.11.6]
* U063_1504: Exodeoxyribonuclease VII small subunit [K03602; EC 3.1.11.6]
* U063_1306: Single-stranded-DNA-specific exonuclease RecJ [K07462; EC 3.1.-.-]
* U063_0361: Single-stranded DNA-binding protein [K03111]
* U063_1482: DNA polymerase III alpha subunit [K02337; EC 2.7.7.7]
* U063_0808: DNA polymerase III beta subunit [K02338; EC 2.7.7.7]
* U063_1021: DNA polymerase III subunits gamma and tau [K02343; EC 2.7.7.7]
* U063_0359: hypothetical protein [K02340; EC 2.7.7.7]
* U063_0116: DNA poymerase III subunit delta' [K02341; EC 2.7.7.7]
* U063_1569: DNA polymerase III epsilon subunit [K02342; EC 2.7.7.7]
* U063_0919: DNA ligase [K01972; EC 6.5.1.2]
* U063_1191: DNA adenine methylase [K06223; EC 2.1.1.72]
